Biosynthesis of secondary metabolites - Azospirillum sp. B510 (part 1 of 3)
KEGG pathway azl01110
Organism: Azospirillum sp. B510 (Prokaryotes > Bacteria > Alphaproteobacteria > Azospirillum)
Derived from the reference map by orthology, which does not show that the pathway is active here.
Only part of this genome's gene assignments is listed here.
Class: Pathway map

Valine/isoleucine biosynthesis, pyruvate => valine / 2-oxobutanoate => isoleucine (module M00019, complete in this genome):
1. Pyruvate <=> (S)-2-Acetolactate. (S)-2-Acetolactate + CO2 <=> 2 Pyruvate (R00226, EC 2.2.1.6). Catalysed by acetolactate synthase I/II/III large subunit: ilvB (AZL_021740), ilvB (AZL_a09620), AZL_a11060, ilvB (AZL_c00830); acetolactate synthase I/III small subunit: ilvH (AZL_021730).
2. (S)-2-Acetolactate <=> 3-Hydroxy-3-methyl-2-oxobutanoic acid (R05071, EC 1.1.1.86). Catalysed by ketol-acid reductoisomerase: ilvC (AZL_021700).
3. 3-Hydroxy-3-methyl-2-oxobutanoic acid <=> (R)-2,3-Dihydroxy-3-methylbutanoate. (R)-2,3-Dihydroxy-3-methylbutanoate + NADP+ <=> 3-Hydroxy-3-methyl-2-oxobutanoic acid + NADPH + H+ (R04440, EC 1.1.1.86). Catalysed by ketol-acid reductoisomerase: ilvC.
- Alternative to steps 2-3: (S)-2-Acetolactate => (R)-2,3-Dihydroxy-3-methylbutanoate. (R)-2,3-Dihydroxy-3-methylbutanoate + NADP+ <=> (S)-2-Acetolactate + NADPH + H+ (R04439, EC 1.1.1.86). Catalysed by ketol-acid reductoisomerase: ilvC.
4. (R)-2,3-Dihydroxy-3-methylbutanoate <=> 3-Methyl-2-oxobutanoic acid. (R)-2,3-Dihydroxy-3-methylbutanoate <=> 3-Methyl-2-oxobutanoic acid + H2O (R04441, EC 4.2.1.9). Catalysed by dihydroxy-acid dehydratase: ilvD (AZL_d00200).
5. 3-Methyl-2-oxobutanoic acid <=> L-Valine. L-Valine + 2-Oxoglutarate <=> 3-Methyl-2-oxobutanoic acid + L-Glutamate (R01214, EC 2.6.1.42). Catalysed by branched-chain amino acid aminotransferase: ilvE (AZL_001770), ilvE (AZL_a04880), AZL_a05910, ilvE (AZL_a06150), ilvE (AZL_c04960).
6. New starting compound: 2-Oxobutanoate <=> (S)-2-Aceto-2-hydroxybutanoate. Pyruvate + 2-Oxobutanoate <=> (S)-2-Aceto-2-hydroxybutanoate + CO2 (R08648, EC 2.2.1.6). Catalysed by acetolactate synthase I/II/III large subunit: ilvB, AZL_a11060; acetolactate synthase I/III small subunit: ilvH.
7. (S)-2-Aceto-2-hydroxybutanoate <=> (R)-3-Hydroxy-3-methyl-2-oxopentanoate (R05069, EC 1.1.1.86). Catalysed by ketol-acid reductoisomerase: ilvC.
8. (R)-3-Hydroxy-3-methyl-2-oxopentanoate <=> (R)-2,3-Dihydroxy-3-methylpentanoate. (R)-2,3-Dihydroxy-3-methylpentanoate + NADP+ <=> (R)-3-Hydroxy-3-methyl-2-oxopentanoate + NADPH + H+ (R05068, EC 1.1.1.86). Catalysed by ketol-acid reductoisomerase: ilvC.
9. (R)-2,3-Dihydroxy-3-methylpentanoate <=> (S)-3-Methyl-2-oxopentanoic acid. (R)-2,3-Dihydroxy-3-methylpentanoate <=> (S)-3-Methyl-2-oxopentanoic acid + H2O (R05070, EC 4.2.1.9). Catalysed by dihydroxy-acid dehydratase: ilvD.
10. (S)-3-Methyl-2-oxopentanoic acid <=> L-Isoleucine. L-Isoleucine + 2-Oxoglutarate <=> (S)-3-Methyl-2-oxopentanoic acid + L-Glutamate (R02199, EC 2.6.1.42). Catalysed by branched-chain amino acid aminotransferase: ilvE, AZL_a05910.

Histidine biosynthesis, PRPP => histidine (module M00026, complete in this genome):
1. 5-Phospho-alpha-D-ribose 1-diphosphate <=> 1-(5-Phospho-D-ribosyl)-ATP. 1-(5-Phospho-D-ribosyl)-ATP + Diphosphate <=> ATP + 5-Phospho-alpha-D-ribose 1-diphosphate (R01071, EC 2.4.2.17). Catalysed by ATP phosphoribosyltransferase: hisG (AZL_d03590); ATP phosphoribosyltransferase regulatory subunit: hisZ (AZL_c04100).
2. 1-(5-Phospho-D-ribosyl)-ATP <=> Phosphoribosyl-AMP. 1-(5-Phospho-D-ribosyl)-ATP + H2O <=> Phosphoribosyl-AMP + Diphosphate (R04035, EC 3.6.1.31). Catalysed by phosphoribosyl-ATP pyrophosphohydrolase: AZL_021610, hisI (AZL_028770).
3. Phosphoribosyl-AMP <=> 5-(5-Phospho-D-ribosylaminoformimino)-1-(5-phosphoribosyl)-imidazole-4-carboxamide. Phosphoribosyl-AMP + H2O <=> 5-(5-Phospho-D-ribosylaminoformimino)-1-(5-phosphoribosyl)-imidazole-4-carboxamide (R04037, EC 3.5.4.19). Catalysed by phosphoribosyl-AMP cyclohydrolase: hisI (AZL_012880).
4. 5-(5-Phospho-D-ribosylaminoformimino)-1-(5-phosphoribosyl)-imidazole-4-carboxamide <=> N-(5'-Phospho-D-1'-ribulosylformimino)-5-amino-1-(5''-phospho-D-ribosyl)-4-imidazolecarboxamide (R04640, EC 5.3.1.16). Catalysed by phosphoribosylformimino-5-aminoimidazole carboxamide ribotide isomerase: hisA (AZL_028790).
5. N-(5'-Phospho-D-1'-ribulosylformimino)-5-amino-1-(5''-phospho-D-ribosyl)-4-imidazolecarboxamide <=> D-erythro-1-(Imidazol-4-yl)glycerol 3-phosphate. N-(5'-Phospho-D-1'-ribulosylformimino)-5-amino-1-(5''-phospho-D-ribosyl)-4-imidazolecarboxamide + L-Glutamine <=> D-erythro-1-(Imidazol-4-yl)glycerol 3-phosphate + 1-(5'-Phosphoribosyl)-5-amino-4-imidazolecarboxamide + L-Glutamate (R04558, EC 4.3.2.10). Catalysed by imidazole glycerol-phosphate synthase subunit HisF: hisF (AZL_028780); imidazole glycerol-phosphate synthase subunit HisH: hisH (AZL_028810).
6. D-erythro-1-(Imidazol-4-yl)glycerol 3-phosphate <=> 3-(Imidazol-4-yl)-2-oxopropyl phosphate. D-erythro-1-(Imidazol-4-yl)glycerol 3-phosphate <=> 3-(Imidazol-4-yl)-2-oxopropyl phosphate + H2O (R03457, EC 4.2.1.19). Catalysed by imidazoleglycerol-phosphate dehydratase: hisB (AZL_028820).
7. 3-(Imidazol-4-yl)-2-oxopropyl phosphate <=> L-Histidinol phosphate. L-Histidinol phosphate + 2-Oxoglutarate <=> 3-(Imidazol-4-yl)-2-oxopropyl phosphate + L-Glutamate (R03243, EC 2.6.1.9). Catalysed by histidinol-phosphate aminotransferase: hisC (AZL_012940), hisC (AZL_a03920).
8. L-Histidinol phosphate <=> L-Histidinol. L-Histidinol phosphate + H2O <=> L-Histidinol + Orthophosphate (R03013, EC 3.1.3.15). Catalysed by histidinol-phosphatase: AZL_004300.
9. L-Histidinol <=> L-Histidinal. L-Histidinol + NAD+ <=> L-Histidinal + NADH + H+ (R03012, EC 1.1.1.23). Catalysed by histidinol dehydrogenase: hisD (AZL_d03600).
10. L-Histidinal <=> L-Histidine. L-Histidinal + H2O + NAD+ <=> L-Histidine + NADH + H+ (R01163, EC 1.1.1.23). Catalysed by histidinol dehydrogenase: hisD.

Heme biosynthesis, plants and bacteria, glutamate => heme (module M00121, complete in this genome):
1. L-Glutamate <=> L-Glutamyl-tRNA(Glu). tRNA(Glu) + L-Glutamate + ATP <=> L-Glutamyl-tRNA(Glu) + Diphosphate + AMP (R05578, EC 6.1.1.17). Catalysed by glutamyl-tRNA synthetase: gltX (AZL_016080), gltX (AZL_022920).
2. L-Glutamyl-tRNA(Glu) <=> (S)-4-Amino-5-oxopentanoate. L-Glutamyl-tRNA(Glu) + NADPH + H+ <=> (S)-4-Amino-5-oxopentanoate + tRNA(Glu) + NADP+ (R04109, EC 1.2.1.70). Catalysed by glutamyl-tRNA reductase: hemA (AZL_001400).
3. (S)-4-Amino-5-oxopentanoate <=> 5-Aminolevulinate. 5-Aminolevulinate <=> (S)-4-Amino-5-oxopentanoate (R02272, EC 5.4.3.8). Catalysed by glutamate-1-semialdehyde 2,1-aminomutase: hemL (AZL_a10420).
4. 5-Aminolevulinate <=> Porphobilinogen. 2 5-Aminolevulinate <=> Porphobilinogen + 2 H2O (R00036, EC 4.2.1.24). Catalysed by porphobilinogen synthase: hemB (AZL_014030).
5. Porphobilinogen <=> Hydroxymethylbilane. 4 Porphobilinogen + H2O <=> Hydroxymethylbilane + 4 Ammonia (R00084, EC 2.5.1.61). Catalysed by hydroxymethylbilane synthase: hemC (AZL_004040).
6. Hydroxymethylbilane <=> Uroporphyrinogen III. Hydroxymethylbilane <=> Uroporphyrinogen III + H2O (R03165, EC 4.2.1.75). Catalysed by uroporphyrinogen-III synthase: AZL_004030, hemD (AZL_e02930).
7. Uroporphyrinogen III <=> Coproporphyrinogen III. Uroporphyrinogen III <=> Coproporphyrinogen III + 4 CO2 (R03197, EC 4.1.1.37). Catalysed by uroporphyrinogen decarboxylase: hemE (AZL_028930).
8. Coproporphyrinogen III <=> Protoporphyrinogen IX. Coproporphyrinogen III + Oxygen <=> Protoporphyrinogen IX + 2 CO2 + 2 H2O (R03220, EC 1.3.3.3). Catalysed by coproporphyrinogen III oxidase: hemF (AZL_c04870). Alternatively: Coproporphyrinogen III + 2 S-Adenosyl-L-methionine <=> Protoporphyrinogen IX + 2 CO2 + 2 L-Methionine + 2 5'-Deoxyadenosine (R06895, EC 1.3.98.3). Catalysed by oxygen-independent coproporphyrinogen III oxidase: hemZ (AZL_002490).
9. Protoporphyrinogen IX => Protoporphyrin. Protoporphyrinogen IX + 3 Acceptor <=> Protoporphyrin + 3 Reduced acceptor (R12605, EC 1.3.99.-). Catalysed by protoporphyrinogen IX oxidase: AZL_016920, AZL_028910, AZL_a08240.
10. Protoporphyrin <=> Heme. Protoporphyrin + Fe2+ <=> Heme + 2 H+ (R00310, EC 4.98.1.1). Catalysed by protoporphyrin/coproporphyrin ferrochelatase: hemH (AZL_028920).

Shikimate pathway, phosphoenolpyruvate + erythrose-4P => chorismate (module M00022, complete in this genome):
1. Phosphoenolpyruvate + D-Erythrose 4-phosphate <=> 2-Dehydro-3-deoxy-D-arabino-heptonate 7-phosphate. Phosphoenolpyruvate + D-Erythrose 4-phosphate + H2O <=> 2-Dehydro-3-deoxy-D-arabino-heptonate 7-phosphate + Orthophosphate (R01826, EC 2.5.1.54). Catalysed by 3-deoxy-7-phosphoheptulonate synthase: aroH (AZL_a04070).
2. 2-Dehydro-3-deoxy-D-arabino-heptonate 7-phosphate <=> 3-Dehydroquinate. 2-Dehydro-3-deoxy-D-arabino-heptonate 7-phosphate <=> 3-Dehydroquinate + Orthophosphate (R03083, EC 4.2.3.4). Catalysed by 3-dehydroquinate synthase: aro1 (AZL_000830), aro1 (AZL_b05770).
3. 3-Dehydroquinate <=> 3-Dehydroshikimate. 3-Dehydroquinate <=> 3-Dehydroshikimate + H2O (R03084, EC 4.2.1.10). Catalysed by 3-dehydroquinate dehydratase II: qutE (AZL_010730), qutE (AZL_c01590).
4. 3-Dehydroshikimate <=> Shikimate. Shikimate + NADP+ <=> 3-Dehydroshikimate + NADPH + H+ (R02413, EC 1.1.1.25). Catalysed by shikimate dehydrogenase: aroE (AZL_000030), aroE (AZL_028730).
5. Shikimate <=> Shikimate 3-phosphate. ATP + Shikimate <=> ADP + Shikimate 3-phosphate (R02412, EC 2.7.1.71). Catalysed by shikimate kinase: aroK (AZL_000840).
6. Shikimate 3-phosphate <=> 5-O-(1-Carboxyvinyl)-3-phosphoshikimate. Phosphoenolpyruvate + Shikimate 3-phosphate <=> Orthophosphate + 5-O-(1-Carboxyvinyl)-3-phosphoshikimate (R03460, EC 2.5.1.19). Catalysed by 3-phosphoshikimate 1-carboxyvinyltransferase: aroA (AZL_002910).
7. 5-O-(1-Carboxyvinyl)-3-phosphoshikimate <=> Chorismate. 5-O-(1-Carboxyvinyl)-3-phosphoshikimate <=> Chorismate + Orthophosphate (R01714, EC 4.2.3.5). Catalysed by chorismate synthase: aroC (AZL_022220).

Tryptophan biosynthesis, chorismate => tryptophan (module M00023, complete in this genome):
1. Chorismate <=> Anthranilate. Chorismate + Ammonia <=> Anthranilate + Pyruvate + H2O (R00985, EC 4.1.3.27). Catalysed by anthranilate synthase component I: trpE (AZL_012360); anthranilate synthase component II: trpD (AZL_016000); anthranilate synthase: trpD (AZL_013330). Alternatively: Chorismate + L-Glutamine <=> Anthranilate + Pyruvate + L-Glutamate (R00986, EC 4.1.3.27). Catalysed by anthranilate synthase component I: trpE; anthranilate synthase component II: trpD; anthranilate synthase: trpD.
2. Anthranilate <=> N-(5-Phospho-D-ribosyl)anthranilate. N-(5-Phospho-D-ribosyl)anthranilate + Diphosphate <=> Anthranilate + 5-Phospho-alpha-D-ribose 1-diphosphate (R01073, EC 2.4.2.18). Catalysed by anthranilate phosphoribosyltransferase: trpD (AZL_016010).
3. N-(5-Phospho-D-ribosyl)anthranilate <=> 1-(2-Carboxyphenylamino)-1-deoxy-D-ribulose 5-phosphate (R03509, EC 5.3.1.24). Catalysed by phosphoribosylanthranilate isomerase: trpF (AZL_003250).
4. 1-(2-Carboxyphenylamino)-1-deoxy-D-ribulose 5-phosphate <=> Indoleglycerol phosphate. 1-(2-Carboxyphenylamino)-1-deoxy-D-ribulose 5-phosphate <=> Indoleglycerol phosphate + CO2 + H2O (R03508, EC 4.1.1.48). Catalysed by indole-3-glycerol phosphate synthase: trpC (AZL_016020).
5. Indoleglycerol phosphate <=> L-Tryptophan. L-Serine + Indoleglycerol phosphate <=> L-Tryptophan + D-Glyceraldehyde 3-phosphate + H2O (R02722, EC 4.2.1.20). Catalysed by tryptophan synthase alpha chain: trpA (AZL_027070); tryptophan synthase beta chain: trpB (AZL_027080).

Glyoxylate cycle (module M00012, complete in this genome):
1. Acetyl-CoA + Oxaloacetate <=> Citrate. Citrate + CoA <=> Acetyl-CoA + H2O + Oxaloacetate (R00351, EC 2.3.3.1). Catalysed by citrate synthase: gltA (AZL_016090), AZL_d02620, gltA (AZL_e03790).
2. Citrate <=> cis-Aconitate. Citrate <=> cis-Aconitate + H2O (R01325, EC 4.2.1.3). Catalysed by aconitate hydratase 2 / 2-methylisocitrate dehydratase: acnB (AZL_c04410); aconitate hydratase A / 2-methylisocitrate dehydratase: acnA (AZL_024440).
3. cis-Aconitate <=> Isocitrate. Isocitrate <=> cis-Aconitate + H2O (R01900, EC 4.2.1.3). Catalysed by aconitate hydratase 2 / 2-methylisocitrate dehydratase: acnB; aconitate hydratase A / 2-methylisocitrate dehydratase: acnA.
4. Isocitrate <=> Glyoxylate. Isocitrate <=> Succinate + Glyoxylate (R00479, EC 4.1.3.1). Catalysed by isocitrate/methylisocitrate lyase: aceA (AZL_d00840).
5. Acetyl-CoA + Glyoxylate <=> (S)-Malate. (S)-Malate + CoA <=> Acetyl-CoA + H2O + Glyoxylate (R00472, EC 2.3.3.9). Catalysed by malate synthase: glcB (AZL_003910), glcB (AZL_c04210).
6. (S)-Malate <=> Oxaloacetate. (S)-Malate + NAD+ <=> Oxaloacetate + NADH + H+ (R00342, EC 1.1.1.37). Catalysed by malate dehydrogenase: mdh (AZL_025750).

Threonine biosynthesis, aspartate => homoserine => threonine (module M00018, complete in this genome):
1. L-Aspartate <=> 4-Phospho-L-aspartate. ATP + L-Aspartate <=> ADP + 4-Phospho-L-aspartate (R00480, EC 2.7.2.4). Catalysed by aspartate kinase: lysC (AZL_001140).
2. 4-Phospho-L-aspartate <=> L-Aspartate 4-semialdehyde. L-Aspartate 4-semialdehyde + Orthophosphate + NADP+ <=> 4-Phospho-L-aspartate + NADPH + H+ (R02291, EC 1.2.1.11). Catalysed by aspartate-semialdehyde dehydrogenase: asd (AZL_014220), asd (AZL_023980).
3. L-Aspartate 4-semialdehyde <=> L-Homoserine. L-Homoserine + NAD+ <=> L-Aspartate 4-semialdehyde + NADH + H+ (R01773, EC 1.1.1.3). Catalysed by homoserine dehydrogenase: thrA (AZL_010930). Alternatively: L-Homoserine + NADP+ <=> L-Aspartate 4-semialdehyde + NADPH + H+ (R01775, EC 1.1.1.3). Catalysed by homoserine dehydrogenase: thrA.
4. L-Homoserine <=> O-Phospho-L-homoserine. ATP + L-Homoserine <=> ADP + O-Phospho-L-homoserine (R01771, EC 2.7.1.39). Catalysed by phosphoserine / homoserine phosphotransferase: AZL_003130; homoserine kinase type II: thrB (AZL_015370).
5. O-Phospho-L-homoserine <=> L-Threonine. O-Phospho-L-homoserine + H2O <=> L-Threonine + Orthophosphate (R01466, EC 4.2.3.1). Catalysed by threonine synthase: thrC (AZL_009530), thrC (AZL_a00770), thrC (AZL_b02460).

Leucine biosynthesis, 2-oxoisovalerate => 2-oxoisocaproate (module M00432, complete in this genome):
1. 3-Methyl-2-oxobutanoic acid + Acetyl-CoA <=> alpha-Isopropylmalate. alpha-Isopropylmalate + CoA <=> Acetyl-CoA + 3-Methyl-2-oxobutanoic acid + H2O (R01213, EC 2.3.3.13). Catalysed by 2-isopropylmalate synthase: leuA (AZL_022300), leuA (AZL_024210).
2. alpha-Isopropylmalate <=> (2R,3S)-3-Isopropylmalate. alpha-Isopropylmalate <=> 2-Isopropylmaleate + H2O (R03968, EC 4.2.1.33). Catalysed by 3-isopropylmalate/(R)-2-methylmalate dehydratase large subunit: leuC (AZL_023920); 3-isopropylmalate/(R)-2-methylmalate dehydratase small subunit: leuD (AZL_008890). Then: (2R,3S)-3-Isopropylmalate <=> 2-Isopropylmaleate + H2O (R04001, EC 4.2.1.33). Catalysed by 3-isopropylmalate/(R)-2-methylmalate dehydratase large subunit: leuC; 3-isopropylmalate/(R)-2-methylmalate dehydratase small subunit: leuD.
3. (2R,3S)-3-Isopropylmalate => 4-Methyl-2-oxopentanoate. (2R,3S)-3-Isopropylmalate + NAD+ <=> (2S)-2-Isopropyl-3-oxosuccinate + NADH + H+ (R04426, EC 1.1.1.85). Catalysed by 3-isopropylmalate dehydrogenase: leuB (AZL_008900). Then: 4-Methyl-2-oxopentanoate + CO2 <=> (2S)-2-Isopropyl-3-oxosuccinate (R01652). Non-enzymatic.

dTDP-L-Rha biosynthesis, Glc-1P => dTDP-L-Rha (module M00793, complete in this genome):
1. D-Glucose 1-phosphate <=> dTDP-glucose. dTTP + D-Glucose 1-phosphate <=> Diphosphate + dTDP-glucose (R02328, EC 2.7.7.24). Catalysed by glucose-1-phosphate thymidylyltransferase: rfbA (AZL_f01810).
2. dTDP-glucose <=> dTDP-4-oxo-6-deoxy-D-glucose. dTDP-glucose <=> dTDP-4-oxo-6-deoxy-D-glucose + H2O (R06513, EC 4.2.1.46). Catalysed by dTDP-glucose 4,6-dehydratase: rfbB (AZL_d02520), rfbB (AZL_f01790).
3. dTDP-4-oxo-6-deoxy-D-glucose <=> dTDP-4-dehydro-beta-L-rhamnose (R06514, EC 5.1.3.13). Catalysed by dTDP-4-dehydrorhamnose 3,5-epimerase: AZL_f00350, rfbC (AZL_f01780).
4. dTDP-4-dehydro-beta-L-rhamnose <=> dTDP-L-rhamnose. dTDP-L-rhamnose + NADP+ <=> dTDP-4-dehydro-beta-L-rhamnose + NADPH + H+ (R02777, EC 1.1.1.133). Catalysed by dTDP-4-dehydrorhamnose reductase: AZL_f01390, rfbD (AZL_f01800).

Phenylalanine biosynthesis, chorismate => phenylpyruvate => phenylalanine (module M00024, complete in this genome):
1. Chorismate <=> Prephenate (R01715, EC 5.4.99.5). Catalysed by chorismate mutase / prephenate dehydratase: pheA (AZL_a03910).
2. Prephenate <=> Phenylpyruvate. Prephenate <=> Phenylpyruvate + H2O + CO2 (R01373, EC 4.2.1.51, 4.2.1.91). Catalysed by cyclohexadienyl dehydratase: AZL_a00280; prephenate dehydratase: pheA (AZL_004330); chorismate mutase / prephenate dehydratase: pheA.
3. Phenylpyruvate <=> L-Phenylalanine. L-Phenylalanine + 2-Oxoglutarate <=> Phenylpyruvate + L-Glutamate (R00694, EC 2.6.1.1, 2.6.1.57, 2.6.1.9). Catalysed by aspartate aminotransferase: aspB (AZL_001910); histidinol-phosphate aminotransferase: hisC; aromatic-amino-acid transaminase: aspC (AZL_c02140).

Tyrosine biosynthesis, chorismate => arogenate => tyrosine (module M00040, complete in this genome):
1. Chorismate <=> Prephenate. Reaction R01715 (pheA), as in step 1 of module M00024.
2. Prephenate <=> L-Arogenate. Oxaloacetate + L-Arogenate <=> L-Aspartate + Prephenate (R01731, EC 2.6.1.57). Catalysed by aromatic-amino-acid transaminase: aspC.
3. L-Arogenate <=> L-Tyrosine. L-Arogenate + NAD+ <=> L-Tyrosine + CO2 + NADH + H+ (R00732, EC 1.3.1.43). Catalysed by cyclohexadieny/prephenate dehydrogenase: AZL_d00870.

Cysteine biosynthesis, serine => cysteine (module M00021, complete in this genome):
1. L-Serine <=> O-Acetyl-L-serine. L-Serine + Acetyl-CoA <=> O-Acetyl-L-serine + CoA (R00586, EC 2.3.1.30). Catalysed by serine O-acetyltransferase: cysE (AZL_006530), cysE (AZL_020070), cysE (AZL_a00910), AZL_a06900, cysE (AZL_d01020).
2. O-Acetyl-L-serine + Hydrogen sulfide <=> L-Cysteine. O-Acetyl-L-serine + Hydrogen sulfide <=> L-Cysteine + Acetate (R00897, EC 2.5.1.47). Catalysed by cysteine synthase: cysK (AZL_003680), cysK (AZL_012990), cysK (AZL_016340).

Riboflavin biosynthesis, plants and bacteria, GTP => riboflavin/FMN/FAD (module M00125, partly present):
1. GTP <=> 2,5-Diamino-6-(5-phospho-D-ribosylamino)pyrimidin-4(3H)-one. GTP + 4 H2O <=> Formate + 2,5-Diamino-6-(5-phospho-D-ribosylamino)pyrimidin-4(3H)-one + 2 Orthophosphate (R00425, EC 3.5.4.25). Catalysed by GTP cyclohydrolase II: ribA (AZL_026320); 3,4-dihydroxy 2-butanone 4-phosphate synthase / GTP cyclohydrolase II: ribB (AZL_010160).
2. 2,5-Diamino-6-(5-phospho-D-ribosylamino)pyrimidin-4(3H)-one <=> 5-Amino-6-(5'-phosphoribosylamino)uracil. 2,5-Diamino-6-(5-phospho-D-ribosylamino)pyrimidin-4(3H)-one + H2O <=> 5-Amino-6-(5'-phosphoribosylamino)uracil + Ammonia (R03459, EC 3.5.4.26). Catalysed by diaminohydroxyphosphoribosylaminopyrimidine deaminase / 5-amino-6-(5-phosphoribosylamino)uracil reductase: ribD (AZL_010180).
3. 5-Amino-6-(5'-phosphoribosylamino)uracil <=> 5-Amino-6-(5'-phospho-D-ribitylamino)uracil. 5-Amino-6-(5'-phospho-D-ribitylamino)uracil + NADP+ <=> 5-Amino-6-(5'-phosphoribosylamino)uracil + NADPH + H+ (R03458, EC 1.1.1.193). Catalysed by diaminohydroxyphosphoribosylaminopyrimidine deaminase / 5-amino-6-(5-phosphoribosylamino)uracil reductase: ribD.
4. 5-Amino-6-(5'-phospho-D-ribitylamino)uracil <=> 5-Amino-6-(1-D-ribitylamino)uracil. Reaction R07280.
5. New starting compound: D-Ribulose 5-phosphate <=> L-3,4-Dihydroxybutan-2-one 4-phosphate. D-Ribulose 5-phosphate <=> L-3,4-Dihydroxybutan-2-one 4-phosphate + Formate (R07281, EC 4.1.99.12). Catalysed by 3,4-dihydroxy 2-butanone 4-phosphate synthase / GTP cyclohydrolase II: ribB.
6. 5-Amino-6-(1-D-ribitylamino)uracil + L-3,4-Dihydroxybutan-2-one 4-phosphate <=> 6,7-Dimethyl-8-(D-ribityl)lumazine. 5-Amino-6-(1-D-ribitylamino)uracil + L-3,4-Dihydroxybutan-2-one 4-phosphate <=> 6,7-Dimethyl-8-(D-ribityl)lumazine + 2 H2O + Orthophosphate (R04457, EC 2.5.1.78). Catalysed by 6,7-dimethyl-8-ribityllumazine synthase: AZL_010150, AZL_a02190.
7. 6,7-Dimethyl-8-(D-ribityl)lumazine <=> Riboflavin. 2 6,7-Dimethyl-8-(D-ribityl)lumazine <=> Riboflavin + 5-Amino-6-(1-D-ribitylamino)uracil (R00066, EC 2.5.1.9). Catalysed by riboflavin synthase: ribE (AZL_010170).
8. Riboflavin <=> FMN. ATP + Riboflavin <=> ADP + FMN (R00549, EC 2.7.1.26). Catalysed by riboflavin kinase / FMN adenylyltransferase: ribF (AZL_006230).
9. FMN <=> FAD. ATP + FMN <=> Diphosphate + FAD (R00161, EC 2.7.7.2). Catalysed by riboflavin kinase / FMN adenylyltransferase: ribF.

C5 isoprenoid biosynthesis, non-mevalonate pathway (module M00096, partly present):
1. D-Glyceraldehyde 3-phosphate + Pyruvate <=> 1-Deoxy-D-xylulose 5-phosphate. Pyruvate + D-Glyceraldehyde 3-phosphate <=> 1-Deoxy-D-xylulose 5-phosphate + CO2 (R05636, EC 2.2.1.7). Catalysed by 1-deoxy-D-xylulose-5-phosphate synthase: dxs (AZL_c00990).
2. 1-Deoxy-D-xylulose 5-phosphate <=> 2-C-Methyl-D-erythritol 4-phosphate. 2-C-Methyl-D-erythritol 4-phosphate + NADP+ <=> 1-Deoxy-D-xylulose 5-phosphate + NADPH + H+ (R05688, EC 1.1.1.267). Catalysed by 1-deoxy-D-xylulose-5-phosphate reductoisomerase: dxr (AZL_016200).
3. 2-C-Methyl-D-erythritol 4-phosphate <=> 4-(Cytidine 5'-diphospho)-2-C-methyl-D-erythritol. 2-C-Methyl-D-erythritol 4-phosphate + CTP <=> 4-(Cytidine 5'-diphospho)-2-C-methyl-D-erythritol + Diphosphate (R05633, EC 2.7.7.60). Catalysed by 2-C-methyl-D-erythritol 4-phosphate cytidylyltransferase / 2-C-methyl-D-erythritol 2,4-cyclodiphosphate synthase: ispF (AZL_015110).
4. 4-(Cytidine 5'-diphospho)-2-C-methyl-D-erythritol <=> 2-Phospho-4-(cytidine 5'-diphospho)-2-C-methyl-D-erythritol. 4-(Cytidine 5'-diphospho)-2-C-methyl-D-erythritol + ATP <=> 2-Phospho-4-(cytidine 5'-diphospho)-2-C-methyl-D-erythritol + ADP (R05634, EC 2.7.1.148). Catalysed by 4-diphosphocytidyl-2-C-methyl-D-erythritol kinase: ispE (AZL_e02500).
5. 2-Phospho-4-(cytidine 5'-diphospho)-2-C-methyl-D-erythritol <=> 2-C-Methyl-D-erythritol 2,4-cyclodiphosphate. 2-Phospho-4-(cytidine 5'-diphospho)-2-C-methyl-D-erythritol <=> 2-C-Methyl-D-erythritol 2,4-cyclodiphosphate + CMP (R05637, EC 4.6.1.12). Catalysed by 2-C-methyl-D-erythritol 4-phosphate cytidylyltransferase / 2-C-methyl-D-erythritol 2,4-cyclodiphosphate synthase: ispF.
6. 2-C-Methyl-D-erythritol 2,4-cyclodiphosphate <=> 1-Hydroxy-2-methyl-2-butenyl 4-diphosphate. 2-C-Methyl-D-erythritol 2,4-cyclodiphosphate + 2 Reduced ferredoxin <=> 1-Hydroxy-2-methyl-2-butenyl 4-diphosphate + H2O + 2 Oxidized ferredoxin (R08689, EC 1.17.7.1). Catalysed by (E)-4-hydroxy-3-methylbut-2-enyl-diphosphate synthase: ispG (AZL_001390). Alternatively: 1-Hydroxy-2-methyl-2-butenyl 4-diphosphate + H2O + Oxidized flavodoxin <=> 2-C-Methyl-D-erythritol 2,4-cyclodiphosphate + Reduced flavodoxin (R10859, EC 1.17.7.3). Catalysed by (E)-4-hydroxy-3-methylbut-2-enyl-diphosphate synthase: ispG.
7. 1-Hydroxy-2-methyl-2-butenyl 4-diphosphate <=> Isopentenyl diphosphate. 1-Hydroxy-2-methyl-2-butenyl 4-diphosphate + 2 Reduced ferredoxin + 2 H+ <=> Isopentenyl diphosphate + 2 Oxidized ferredoxin + H2O (R05884, EC 1.17.7.4). Catalysed by 4-hydroxy-3-methylbut-2-en-1-yl diphosphate reductase: ispH (AZL_015900).
8. Isopentenyl diphosphate <=> Dimethylallyl diphosphate. Reaction R01123.

Lysine biosynthesis, DAP aminotransferase pathway, aspartate => lysine (module M00527, partly present):
1. L-Aspartate <=> 4-Phospho-L-aspartate. Reaction R00480 (lysC), as in step 1 of module M00018.
2. 4-Phospho-L-aspartate <=> L-Aspartate 4-semialdehyde. Reaction R02291 (asd), as in step 2 of module M00018.
3. L-Aspartate 4-semialdehyde <=> (2S,4S)-4-Hydroxy-2,3,4,5-tetrahydrodipicolinate. L-Aspartate 4-semialdehyde + Pyruvate <=> (2S,4S)-4-Hydroxy-2,3,4,5-tetrahydrodipicolinate + H2O (R10147, EC 4.3.3.7). Catalysed by 4-hydroxy-tetrahydrodipicolinate synthase: dapA (AZL_013950), dapA (AZL_a08590), dapA (AZL_b03370), dapA (AZL_d03870).
4. (2S,4S)-4-Hydroxy-2,3,4,5-tetrahydrodipicolinate <=> 2,3,4,5-Tetrahydrodipicolinate. 2,3,4,5-Tetrahydrodipicolinate + NAD+ + H2O <=> (2S,4S)-4-Hydroxy-2,3,4,5-tetrahydrodipicolinate + NADH + H+ (R04198, EC 1.17.1.8). Catalysed by 4-hydroxy-tetrahydrodipicolinate reductase: dapB (AZL_d00780). Alternatively: 2,3,4,5-Tetrahydrodipicolinate + NADP+ + H2O <=> (2S,4S)-4-Hydroxy-2,3,4,5-tetrahydrodipicolinate + NADPH + H+ (R04199, EC 1.17.1.8). Catalysed by 4-hydroxy-tetrahydrodipicolinate reductase: dapB.
5. 2,3,4,5-Tetrahydrodipicolinate <=> LL-2,6-Diaminoheptanedioate. Reaction R07613.
6. LL-2,6-Diaminoheptanedioate <=> meso-2,6-Diaminoheptanedioate (R02735, EC 5.1.1.7). Catalysed by diaminopimelate epimerase: dapF (AZL_008850).
7. meso-2,6-Diaminoheptanedioate <=> L-Lysine. meso-2,6-Diaminoheptanedioate <=> L-Lysine + CO2 (R00451, EC 4.1.1.20). Catalysed by diaminopimelate decarboxylase: lysA (AZL_d01130).

Ubiquinone biosynthesis, prokaryotes, chorismate (+ polyprenyl-PP) => ubiquinol (module M00117, partly present):
1. Chorismate <=> 4-Hydroxybenzoate. Reaction R01302.
2. 4-Hydroxybenzoate + all-trans-Polyprenyl diphosphate <=> 4-Hydroxy-3-polyprenylbenzoate. all-trans-Polyprenyl diphosphate + 4-Hydroxybenzoate <=> 4-Hydroxy-3-polyprenylbenzoate + Diphosphate (R05000, EC 2.5.1.39). Catalysed by 4-hydroxybenzoate polyprenyltransferase: ubiA (AZL_007570).
3. 4-Hydroxy-3-polyprenylbenzoate <=> 2-Polyprenylphenol. 2-Polyprenylphenol + CO2 <=> 4-Hydroxy-3-polyprenylbenzoate (R04985, EC 4.1.1.98). Catalysed by 4-hydroxy-3-polyprenylbenzoate decarboxylase: ubiD (AZL_023110); flavin prenyltransferase: ubiX (AZL_017380), ubiX (AZL_a11070).
4. 2-Polyprenylphenol <=> 2-Polyprenyl-6-hydroxyphenol. Reaction R08768.
5. 2-Polyprenyl-6-hydroxyphenol <=> 2-Polyprenyl-6-methoxyphenol. 2-Polyprenyl-6-hydroxyphenol + S-Adenosyl-L-methionine <=> 2-Polyprenyl-6-methoxyphenol + S-Adenosyl-L-homocysteine (R08769, EC 2.1.1.222). Catalysed by 2-polyprenyl-6-hydroxyphenyl methylase / 3-demethylubiquinone-9 3-methyltransferase: ubiG (AZL_001130).
6. 2-Polyprenyl-6-methoxyphenol <=> 2-Methoxy-6-all-trans-polyprenyl-1,4-benzoquinol. 2-Polyprenyl-6-methoxyphenol + Oxygen <=> 2-Methoxy-6-all-trans-polyprenyl-1,4-benzoquinol + H2O (R12658, EC 1.14.13.-). Catalysed by 2-octaprenyl-6-methoxyphenol hydroxylase: ubiH (AZL_d00710).
7. 2-Methoxy-6-all-trans-polyprenyl-1,4-benzoquinol <=> 5-Methoxy-2-methyl-3-(all-trans-polyprenyl)benzene-1,4-diol. S-Adenosyl-L-methionine + 2-Methoxy-6-all-trans-polyprenyl-1,4-benzoquinol <=> S-Adenosyl-L-homocysteine + 5-Methoxy-2-methyl-3-(all-trans-polyprenyl)benzene-1,4-diol (R09737, EC 2.1.1.201). Catalysed by demethylmenaquinone methyltransferase / 2-methoxy-6-polyprenyl-1,4-benzoquinol methylase: ubiE (AZL_026020).
8. 5-Methoxy-2-methyl-3-(all-trans-polyprenyl)benzene-1,4-diol <=> 3-Demethylubiquinol. 5-Methoxy-2-methyl-3-(all-trans-polyprenyl)benzene-1,4-diol + Reduced acceptor + Oxygen <=> 3-Demethylubiquinol + Acceptor + H2O (R12067, EC 1.14.99.60). Catalysed by 3-demethoxyubiquinol 3-hydroxylase: coq7 (AZL_025180).
9. 3-Demethylubiquinol <=> Ubiquinol. S-Adenosyl-L-methionine + 3-Demethylubiquinol <=> S-Adenosyl-L-homocysteine + Ubiquinol (R12657, EC 2.1.1.64). Catalysed by 2-polyprenyl-6-hydroxyphenyl methylase / 3-demethylubiquinone-9 3-methyltransferase: ubiG.

Siroheme biosynthesis, glutamyl-tRNA => siroheme (module M00846, partly present):
1. L-Glutamyl-tRNA(Glu) <=> (S)-4-Amino-5-oxopentanoate. Reaction R04109 (hemA), as in step 2 of module M00121.
2. (S)-4-Amino-5-oxopentanoate <=> 5-Aminolevulinate. Reaction R02272 (hemL), as in step 3 of module M00121.
3. 5-Aminolevulinate <=> Porphobilinogen. Reaction R00036 (hemB), as in step 4 of module M00121.
4. Porphobilinogen <=> Hydroxymethylbilane. Reaction R00084 (hemC), as in step 5 of module M00121.
5. Hydroxymethylbilane <=> Uroporphyrinogen III. Reaction R03165 (AZL_004030, hemD), as in step 6 of module M00121.
6. Uroporphyrinogen III <=> Precorrin 2. 2 S-Adenosyl-L-methionine + Uroporphyrinogen III <=> 2 S-Adenosyl-L-homocysteine + Precorrin 2 (R03194, EC 2.1.1.107). Catalysed by uroporphyrin-III C-methyltransferase: cobA (AZL_d03380), cobA (AZL_e03470).
7. Precorrin 2 <=> Sirohydrochlorin. Precorrin 2 + NAD+ <=> Sirohydrochlorin + NADH + H+ (R03947, EC 1.3.1.76). Catalysed by precorrin-2 dehydrogenase: AZL_009350.
8. Sirohydrochlorin <=> Siroheme. Reaction R02864.

Ubiquinone biosynthesis, O2-independent, prokaryotes, chorismate (+ polyprenyl-PP) => ubiquinol (module M00989, partly present):
1. Chorismate <=> 4-Hydroxybenzoate. Reaction R01302.
2. 4-Hydroxybenzoate + all-trans-Polyprenyl diphosphate <=> 4-Hydroxy-3-polyprenylbenzoate. Reaction R05000 (ubiA), as in step 2 of module M00117.
3. 4-Hydroxy-3-polyprenylbenzoate <=> 2-Polyprenylphenol. Reaction R04985 (ubiD, ubiX), as in step 3 of module M00117.
